AGORA2 Leuconostoc citreum KM20: Terpenoid backbone biosynthesis
Organism: Leuconostoc citreum KM20
7 reactions and 2 genes.
Reactions are grouped by the subsystem they have in other AGORA2 strains.

- 2 2-trans,6-trans,10-trans-geranylgeranyl diphosphate(3-) <-> Prephytoene diphosphate + Diphosphate in the cytoplasm. geranylgeranyltransferase (EC 2.5.1.32), encoded by LCK_RS04065. MetaNetX MNXR71200.
- Prephytoene diphosphate <-> Phytoene + Diphosphate in the cytoplasm. geranylgeranyltransferase (EC 2.5.1.32), encoded by LCK_RS04065. MetaNetX MNXR8603.
- Prephytoene diphosphate <-> 15-cis-Phytoene + Diphosphate in the cytoplasm. geranylgeranyltransferase (EC 2.5.1.32), encoded by LCK_RS04065. MetaNetX MNXR15602.
- 2-trans,6-trans,10-trans-geranylgeranyl diphosphate(3-) + Isopentenyl diphosphate -> all-trans-Pentaprenyl diphosphate + Diphosphate in the cytoplasm. geranylgeranyltranstransferase (EC 2.5.1.81), encoded by LCK_RS08030. MetaNetX MNXR71442.
- Isopentenyl diphosphate + all-trans-Pentaprenyl diphosphate -> all-trans-Hexaprenyl diphosphate + Diphosphate in the cytoplasm. trans-pentaprenyltranstransferase (EC 2.5.1.90), encoded by LCK_RS08030. MetaNetX MNXR74519.
- all-trans-Hexaprenyl diphosphate + Isopentenyl diphosphate -> all-trans-Heptaprenyl diphosphate + Diphosphate in the cytoplasm. trans-hexaprenyltranstransferase (EC 2.5.1.30), encoded by LCK_RS08030 and unknown gene. MetaNetX MNXR69238.
- all-trans-Heptaprenyl diphosphate + Isopentenyl diphosphate -> all-trans-Octaprenyl diphosphate + Diphosphate in the cytoplasm. all-trans-Heptaprenyltransferase (EC 2.5.1.90), no gene assigned. MetaNetX MNXR74518.